One subsystem of AGORA2 Staphylococcus aureus M1451, a genome-scale metabolic model of Staphylococcus aureus M1451, version 2.01: 3 reactions and 3 genes.

1. L-arabinitol:NADP oxidoreductase, EC 1.1.1.21
   L-arabinitol + NADP+ <-> L-arabinose + H+ + NADPH  (cytosol)
   Genes: U97_RS12540 or U97_RS07305

2. L-ribulose-5-phosphate 3-epimerase, EC 5.1.3.22, 5.-.-.-
   L-Ribulose 5-phosphate <-> L-Xylulose 5-phosphate  (cytosol)
   Genes: 1158494.3.1144_38.peg

3. UDPglucoseNAD+ oxidoreductase, EC 1.1.1.22
   H2O + 2 NAD+ + UDPglucose <-> 3 H+ + 2 NADH + UDP-D-glucuronate  (cytosol)

Genes: U97_RS12540, U97_RS07305, 1158494.3.1144_38.peg

Subsystem: Pentose and glucuronate interconversions